One subsystem of Path2Models BMID000000141612, a genome-scale metabolic model of Sulfolobus solfataricus (strain ATCC 35092 / DSM 1617 / JCM 11322 / P2): 1 reaction and 1 gene.
The model assigns no subsystems; reactions are grouped by the KEGG pathway of their KEGG reaction, so a group may be only a fragment of its pathway. Arrows are two-way because the pipeline did not curate directions.

1. R05976_c, EC 2.4.99.18
   Dolichyl diphosphate + MNXM9288 <-> Protein asparagine + MNXM9308  (intracellular)
   Genes: SSO_RS05220

Subsystem: Various types of N-glycan biosynthesis